Glycerophospholipid metabolism in Staphylococcus lugdunensis HKU09-01 (part 2 of 2)
Subsystem of AGORA 1.03 Staphylococcus lugdunensis HKU09-01, a genome-scale metabolic model of Staphylococcus lugdunensis HKU09-01. It holds 161 reactions and 22 genes.

81. isopentadecanoyl-glycerol-3-phosphate O-acyltransferase (G3PATI15)
   Glycerol 3-phosphate + H+ + fa3coa,Iso-C15:0 CoA Isopentadecanoyl-CoA => 1-isopentadecanoyl-sn-glycerol 3-phosphate (13-methyl-tetradecanoyl, iso-C15) + CoA  (cytosol)
   Genes: g.3016.peg.52 and g.3016.peg.607

82. isopentadecanoyl-1-acylglycerol-3-phosphate O-acyltransferase (ACOAAGPATI15)
   1-isopentadecanoyl-sn-glycerol 3-phosphate (13-methyl-tetradecanoyl, iso-C15) + fa3coa,Iso-C15:0 CoA Isopentadecanoyl-CoA => CoA + H+ + 1,2-diisopentadecanoyl-sn-glycerol 3-phosphate (13-methyl-tetradecanoyl, iso-C15)  (cytosol)
   Genes: g.3016.peg.729

83. isopentadecanoyl-phosphatidate cytidylyltransferase (DASYNI15)
   CTP + H+ + 1,2-diisopentadecanoyl-sn-glycerol 3-phosphate (13-methyl-tetradecanoyl, iso-C15) => CDP-1,2-diisopentadecanoylglycerol (13-methyl-tetradecanoyl, iso-C15) + Diphosphate  (cytosol)
   Genes: g.3016.peg.144

84. isopentadecanoyl-CDPdiacylglycerolsn-glycerol-3-phosphate 3-phosphatidyltransferase (PGSAI15)
   CDP-1,2-diisopentadecanoylglycerol (13-methyl-tetradecanoyl, iso-C15) + Glycerol 3-phosphate => CMP + H+ + Phosphatidylglycerophosphate (13-methyltetradecanoyl, iso-C15)  (cytosol)
   Genes: g.3016.peg.811

85. isohexadecanoyl-glycerol-3-phosphate O-acyltransferase (G3PATI16)
   Glycerol 3-phosphate + H+ + fa6coa,Iso-C16:0 CoA Isohexadecanoyl-CoA => 1-isohexadecanoyl-sn-glycerol 3-phosphate (14-methyl-pentadecanoyl, iso-C16) + CoA  (cytosol)
   Genes: g.3016.peg.607 and g.3016.peg.52

86. isohexadecanoyl-1-acylglycerol-3-phosphate O-acyltransferase (ACOAAGPATI16)
   1-isohexadecanoyl-sn-glycerol 3-phosphate (14-methyl-pentadecanoyl, iso-C16) + fa6coa,Iso-C16:0 CoA Isohexadecanoyl-CoA => CoA + H+ + 1,2-diisohexadecanoyl-sn-glycerol 3-phosphate (14-methyl-pentadecanoyl, iso-C16)  (cytosol)
   Genes: g.3016.peg.729

87. isohexadecanoyl-phosphatidate cytidylyltransferase (DASYNI16)
   CTP + H+ + 1,2-diisohexadecanoyl-sn-glycerol 3-phosphate (14-methyl-pentadecanoyl, iso-C16) => CDP-1,2-diisohexadecanoylglycerol (14-methyl-pentadecanoyl, iso-C16) + Diphosphate  (cytosol)
   Genes: g.3016.peg.144

88. isohexadecanoyl-CDPdiacylglycerolsn-glycerol-3-phosphate 3-phosphatidyltransferase (PGSAI16)
   CDP-1,2-diisohexadecanoylglycerol (14-methyl-pentadecanoyl, iso-C16) + Glycerol 3-phosphate => CMP + H+ + Phosphatidylglycerophosphate (14-methylpentadecanoyl, iso-C16)  (cytosol)
   Genes: g.3016.peg.811

89. isoheptadecanoyl-glycerol-3-phosphate O-acyltransferase (G3PATI17)
   Glycerol 3-phosphate + fa11coa, Iso-C17:0 CoA Isoheptadecanoyl-CoA => 1-isoheptadecanoyl-sn-glycerol 3-phosphate (15-methyl-hexadecanoyl, iso-C17) + CoA  (cytosol)
   Genes: g.3016.peg.607 and g.3016.peg.52

90. isoheptadecanoyl-1-acylglycerol-3-phosphate O-acyltransferase (ACOAAGPATI17)
   1-isoheptadecanoyl-sn-glycerol 3-phosphate (15-methyl-hexadecanoyl, iso-C17) + fa11coa, Iso-C17:0 CoA Isoheptadecanoyl-CoA => CoA + 1,2-diisoheptadecanoyl-sn-glycerol 3-phosphate (15-methyl-hexadecanoyl, iso-C17)  (cytosol)
   Genes: g.3016.peg.729

91. isoheptadecanoyl-phosphatidate cytidylyltransferase (DASYNI17)
   CTP + H+ + 1,2-diisoheptadecanoyl-sn-glycerol 3-phosphate (15-methyl-hexadecanoyl, iso-C17) => CDP-1,2-diisoheptadecanoylglycerol (15-methyl-hexadecanoyl, iso-C17) + Diphosphate  (cytosol)
   Genes: g.3016.peg.144

92. isoheptadecanoyl-CDPdiacylglycerolsn-glycerol-3-phosphate 3-phosphatidyltransferase (PGSAI17)
   CDP-1,2-diisoheptadecanoylglycerol (15-methyl-hexadecanoyl, iso-C17) + Glycerol 3-phosphate => CMP + H+ + Phosphatidylglycerophosphate (15-methyl-hexadecanoyl, iso-C17)  (cytosol)
   Genes: g.3016.peg.811

93. isoheptadecanoyl-Phosphatidylglycerophosphate phosphohydrolase (PGPPI17)
   H2O + Phosphatidylglycerophosphate (15-methyl-hexadecanoyl, iso-C17) => Phosphatidylglycerol (15-methyl-hexadecanoyl, iso-C17) + phosphate  (cytosol)
   Genes: unknown gene

94. isoheptadecanoyl-CDPdiacylglycerol-serine O-phosphatidyltransferase (PSSAI17)
   CDP-1,2-diisoheptadecanoylglycerol (15-methyl-hexadecanoyl, iso-C17) + L-serine => CMP + H+ + Phosphatidylserine (15-methyl-hexadecanoyl, iso-C17)  (cytosol)
   Genes: unknown gene

95. isoheptadecanoyl-phosphatidylserine decarboxylase (PSDI17)
   H+ + Phosphatidylserine (15-methyl-hexadecanoyl, iso-C17) => CO2 + Phosphatidylethanolamine (15-methyl-hexadecanoyl, iso-C17)  (cytosol)
   Genes: unknown gene

96. isoheptadecanoyl-phosphatidic acid phosphatase (PAI17P)
   H2O + 1,2-diisoheptadecanoyl-sn-glycerol 3-phosphate (15-methyl-hexadecanoyl, iso-C17) => 1,2-Diisoheptadecanoyl-sn-glycerol + phosphate  (cytosol)

97. isoheptadecanoyl-Diacylglycerol kinase (IHDGK)
   1,2-Diisoheptadecanoyl-sn-glycerol + ATP => ADP + H+ + 1,2-diisoheptadecanoyl-sn-glycerol 3-phosphate (15-methyl-hexadecanoyl, iso-C17)  (cytosol)
   Genes: g.3016.peg.1

98. glycerol-3-phosphate cytidylyltransferase (G3PCT), EC 2.7.7.39
   CTP + Glycerol 3-phosphate + H+ => CDPglycerol + Diphosphate  (cytosol)
   Genes: g.3016.peg.1579

99. Glycerol-3-Phosphate Dehydrogenase (NAD) (G3PD1), EC 1.1.1.8, 1.1.1.94
   Glycerol 3-phosphate + NAD+ <=> Dihydroxyacetone phosphate + H+ + NADH  (cytosol)
   Genes: g.3016.peg.821 or g.3016.peg.821

100. Alkaline Phosphatase (ALKP), EC 3.1.3, 3.1.3.1, 3.1.3.2
   Dihydroxyacetone phosphate + H2O => glycerone + phosphate  (cytosol)
   Genes: g.3016.peg.1883

101. glycerol-3-phosphate dehydrogenase (NADP) (G3PD2), EC 1.1.1.94
   Glycerol 3-phosphate + NADP+ <=> Dihydroxyacetone phosphate + H+ + NADPH  (cytosol)
   Genes: g.3016.peg.821 or g.3016.peg.821

102. glycerol-3-phosphate dehydrogenase (ubiquinone-8) (G3PD5)
   Glycerol 3-phosphate + Ubiquinone-8 => Dihydroxyacetone phosphate + Ubiquinol-8  (cytosol)
   Genes: g.3016.peg.306

103. glycerol-3-phosphate dehydrogenase (menaquinone-8) (G3PD6)
   Glycerol 3-phosphate + Menaquinone 8 => Dihydroxyacetone phosphate + Menaquinol 8  (cytosol)
   Genes: g.3016.peg.306

104. glycerol-3-phosphate dehydrogenase (demethylmenaquinone-8) (G3PD7), EC 1.1.99.5
   2-Demethylmenaquinone 8 + Glycerol 3-phosphate => 2-Demethylmenaquinol 8 + Dihydroxyacetone phosphate  (cytosol)
   Genes: g.3016.peg.306

105. glycerol 3 phosphate dehydrogenase FAD irreversible (G3PD8i)
   FAD + Glycerol 3-phosphate => Dihydroxyacetone phosphate + FADH2  (cytosol)
   Genes: g.3016.peg.306

106. Phosphatidylserine syntase (n-C18:0) (PSSA180), EC 2.7.8.8
   CDP-1,2-dioctadecanoylglycerol + L-serine => CMP + H+ + phosphatidylserine (dioctadecanoyl, n-C18:0)  (cytosol)
   Genes: unknown gene

107. Phosphatidylserine decarboxylase (n-C18:0) (PSD180), EC 4.1.1.65
   H+ + phosphatidylserine (dioctadecanoyl, n-C18:0) => CO2 + phosphatidylethanolamine (dioctadecanoyl, n-C18:0)  (cytosol)
   Genes: unknown gene

108. anteisopentadecanoyl-UDP-glucosyltransferase (monoglucosyl) (AIPDUDPMG)
   1,2-Dianteisopentadecanoyl-sn-glycerol + UDPglucose <=> H+ + Monoglucosyl-1,2 dianteisopentadecanoylglycerol + UDP  (cytosol)
   Genes: g.3016.peg.416

109. anteisopentadecanoyl-UDP-glucosyltransferase (diglucosyl) (AIPDUDPG)
   Monoglucosyl-1,2 dianteisopentadecanoylglycerol + UDPglucose <=> Diglucosyl-1,2 dianteisopentadecanoylglycerol + H+ + UDP  (cytosol)
   Genes: g.3016.peg.416

110. apolipoprotein N acyl transferase (APAT)
   Acetyl-CoA + H2O + 2,3,4,5-Tetrahydrodipicolinate <=> N Acetyl L 2 amino 6 oxopimelate + CoA  (cytosol)
   Genes: g.3016.peg.115

111. diacylglycerol kinase (n-C12:0) (DAGK120)
   1,2-Diacyl-sn-glycerol (didodecanoyl, n-C12:0) + ATP => ADP + H+ + 1,2-didodecanoyl-sn-glycerol 3-phosphate  (cytosol)
   Genes: g.3016.peg.1

112. diacylglycerol kinase (n-C14:0) (DAGK140)
   1,2-Diacyl-sn-glycerol (ditetradecanoyl, n-C14:0) + ATP => ADP + H+ + 1,2-ditetradecanoyl-sn-glycerol 3-phosphate  (cytosol)
   Genes: g.3016.peg.1

113. diacylglycerol kinase (n-C14:1) (DAGK141)
   1,2-Diacyl-sn-glycerol (ditetradec-7-enoyl, n-C14:1) + ATP => ADP + H+ + 1,2-ditetradec-7-enoyl-sn-glycerol 3-phosphate  (cytosol)
   Genes: g.3016.peg.1

114. diacylglycerol kinase (n-C16:0) (DAGK160), EC 2.7.1.107
   1,2-Diacyl-sn-glycerol (dihexadecanoyl, n-C16:0) + ATP => ADP + H+ + 1,2-dihexadecanoyl-sn-glycerol 3-phosphate  (cytosol)
   Genes: g.3016.peg.1

115. diacylglycerol kinase (n-C16:1) (DAGK161)
   1,2-Diacyl-sn-glycerol (dihexadec-9-enoyl, n-C16:1) + ATP => ADP + H+ + 1,2-dihexadec-9-enoyl-sn-glycerol 3-phosphate  (cytosol)
   Genes: g.3016.peg.1

116. diacylglycerol kinase (n-C18:0) (DAGK180)
   1,2-Diacyl-sn-glycerol (dioctadecanoyl, n-C18:0) + ATP => ADP + H+ + 1,2-dioctadecanoyl-sn-glycerol 3-phosphate  (cytosol)
   Genes: g.3016.peg.1

117. diacylglycerol kinase (n-C18:1) (DAGK181)
   1,2-Diacyl-sn-glycerol (dioctadec-11-enoyl, n-C18:1) + ATP => ADP + H+ + 1,2-dioctadec-11-enoyl-sn-glycerol 3-phosphate  (cytosol)
   Genes: g.3016.peg.1

118. Glycerophosphodiester Phosphodiesterase (Glycerophosphocholine) (GPDDA1), EC 3.1.4.2, 3.1.4.46
   sn-Glycero-3-phosphocholine + H2O => Choline + Glycerol 3-phosphate + H+  (cytosol)
   Genes: g.3016.peg.935 or g.3016.peg.220

119. Choline Kinase (CHOLK), EC 2.7.1.32
   ATP + Choline => ADP + choline phosphate(1-) + H+  (cytosol)
   Genes: g.3016.peg.1853

120. anteisopentadecanoyl-Diacylglycerol kinase (IAPDGK)
   1,2-Dianteisopentadecanoyl-sn-glycerol + ATP => ADP + H+ + 1,2-dianteisopentadecanoyl-sn-glycerol 3-phosphate (12-methyl-tetradecanoyl, anteiso-C15)  (cytosol)
   Genes: g.3016.peg.1

121. isohexadecanoyl-Diacylglycerol kinase (IHXDGK)
   1,2-Diisohexadecanoyl-sn-glycerol + ATP => ADP + H+ + 1,2-diisohexadecanoyl-sn-glycerol 3-phosphate (14-methyl-pentadecanoyl, iso-C16)  (cytosol)
   Genes: g.3016.peg.1

122. isopentadecanoyl-Diacylglycerol kinase (IPDGK)
   1,2-Diisopentadecanoyl-sn-glycerol + ATP => ADP + H+ + 1,2-diisopentadecanoyl-sn-glycerol 3-phosphate (13-methyl-tetradecanoyl, iso-C15)  (cytosol)
   Genes: g.3016.peg.1

123. isotetradecanoyl-Diacylglycerol kinase (ITDGK)
   1,2-Diisotetradecanoyl-sn-glycerol + ATP => ADP + H+ + 1,2-diisotetradecanoyl-sn-glycerol 3-phosphate (12-methyl-tridecanoyl, iso-C14)  (cytosol)
   Genes: g.3016.peg.1

124. Lysophospholipase L1 (2-acylglycerophosphoethanolamine, n-C12:0) (LPLIPAL1E120)
   1-Acyl-sn-glycero-3-phosphoethanolamine (n-C12:0) + H2O => laurate + sn-Glycero-3-phosphoethanolamine + H+  (cytosol)
   Genes: g.3016.peg.599 or g.3016.peg.14

125. Glycerophosphodiester phosphodiesterase (Glycerophosphoethanolamine) (GPDDA2), EC 3.1.4.2, 3.1.4.46
   sn-Glycero-3-phosphoethanolamine + H2O => Ethanolamine + Glycerol 3-phosphate + H+  (cytosol)
   Genes: g.3016.peg.935 or g.3016.peg.220

126. Lysophospholipase L1 (2-acylglycerophosphoethanolamine, n-C14:0) (LPLIPAL1E140)
   1-Acyl-sn-glycero-3-phosphoethanolamine (n-C14:0) + H2O => sn-Glycero-3-phosphoethanolamine + H+ + tetradecanoate (n-C14:0)  (cytosol)
   Genes: g.3016.peg.599 or g.3016.peg.14

127. Lysophospholipase L1 (2-acylglycerophosphoethanolamine, n-C14:1) (LPLIPAL1E141)
   1-Acyl-sn-glycero-3-phosphoethanolamine (n-C14:1) + H2O => sn-Glycero-3-phosphoethanolamine + H+ + tetradecenoate (n-C14:1)  (cytosol)
   Genes: g.3016.peg.14 or g.3016.peg.599

128. Lysophospholipase L1 (2-acylglycerophosphoethanolamine, n-C16:0) (LPLIPAL1E160)
   1-Acyl-sn-glycero-3-phosphoethanolamine (n-C16:0) + H2O => sn-Glycero-3-phosphoethanolamine + H+ + Hexadecanoate (n-C16:0)  (cytosol)
   Genes: g.3016.peg.599 or g.3016.peg.14

129. Lysophospholipase L1 (2-acylglycerophosphoethanolamine, n-C16:1) (LPLIPAL1E161)
   1-Acyl-sn-glycero-3-phosphoethanolamine (n-C16:1) + H2O => sn-Glycero-3-phosphoethanolamine + H+ + Hexadecenoate (n-C16:1)  (cytosol)
   Genes: g.3016.peg.14 or g.3016.peg.599

130. Lysophospholipase L1 (2-acylglycerophosphoethanolamine, n-C18:0) (LPLIPAL1E180)
   1-Acyl-sn-glycero-3-phosphoethanolamine (n-C18:0) + H2O => sn-Glycero-3-phosphoethanolamine + H+ + octadecanoate (n-C18:0)  (cytosol)
   Genes: g.3016.peg.599 or g.3016.peg.14

131. Lysophospholipase L1 (2-acylglycerophosphoethanolamine, n-C18:1) (LPLIPAL1E181)
   1-Acyl-sn-glycero-3-phosphoethanolamine (n-C18:1) + H2O => sn-Glycero-3-phosphoethanolamine + H+ + octadecenoate (n-C18:1)  (cytosol)
   Genes: g.3016.peg.599 or g.3016.peg.14

132. Lysophospholipase L1 (2-acylglycerophosphoglycerol, n-C12:0) (LPLIPAL1G120)
   1-Acyl-sn-glycero-3-phosphoglycerol (n-C12:0) + H2O => laurate + Glycerophosphoglycerol + H+  (cytosol)
   Genes: g.3016.peg.599 or g.3016.peg.14

133. Glycerophosphodiester phosphodiesterase (Glycerophosphoglycerol) (GPDDA4), EC 3.1.4.46
   Glycerophosphoglycerol + H2O => Glycerol 3-phosphate + Glycerol + H+  (cytosol)
   Genes: g.3016.peg.220 or g.3016.peg.935

134. Lysophospholipase L1 (2-acylglycerophosphoglycerol, n-C14:0) (LPLIPAL1G140)
   1-Acyl-sn-glycero-3-phosphoglycerol (n-C14:0) + H2O => Glycerophosphoglycerol + H+ + tetradecanoate (n-C14:0)  (cytosol)
   Genes: g.3016.peg.599 or g.3016.peg.14

135. Lysophospholipase L1 (2-acylglycerophosphoglycerol, n-C14:1) (LPLIPAL1G141)
   1-Acyl-sn-glycero-3-phosphoglycerol (n-C14:1) + H2O => Glycerophosphoglycerol + H+ + tetradecenoate (n-C14:1)  (cytosol)
   Genes: g.3016.peg.14 or g.3016.peg.599

136. Lysophospholipase L1 (2-acylglycerophosphoglycerol, n-C16:0) (LPLIPAL1G160)
   1-Acyl-sn-glycero-3-phosphoglycerol (n-C16:0) + H2O => Glycerophosphoglycerol + H+ + Hexadecanoate (n-C16:0)  (cytosol)
   Genes: g.3016.peg.599 or g.3016.peg.14

137. Lysophospholipase L1 (2-acylglycerophosphoglycerol, n-C16:1) (LPLIPAL1G161)
   1-Acyl-sn-glycero-3-phosphoglycerol (n-C16:1) + H2O => Glycerophosphoglycerol + H+ + Hexadecenoate (n-C16:1)  (cytosol)
   Genes: g.3016.peg.599 or g.3016.peg.14

138. Lysophospholipase L1 (2-acylglycerophosphoglycerol, n-C18:0) (LPLIPAL1G180)
   1-Acyl-sn-glycero-3-phosphoglycerol (n-C18:0) + H2O => Glycerophosphoglycerol + H+ + octadecanoate (n-C18:0)  (cytosol)
   Genes: g.3016.peg.14 or g.3016.peg.599

139. Lysophospholipase L1 (2-acylglycerophosphoglycerol, n-C18:1) (LPLIPAL1G181)
   1-Acyl-sn-glycero-3-phosphoglycerol (n-C18:1) + H2O => Glycerophosphoglycerol + H+ + octadecenoate (n-C18:1)  (cytosol)
   Genes: g.3016.peg.599 or g.3016.peg.14

140. Lysophospholipase L2 (2-acylglycerophosphotidate, n-C12:0) (LPLIPAL2A120), EC 3.1.1.5
   2-dodecanoyl-sn-glycerol 3-phosphate + H2O => laurate + Glycerol 3-phosphate + 2 H+  (cytosol)
   Genes: g.3016.peg.599 or g.3016.peg.14

141. Lysophospholipase L2 (2-acylglycerophosphotidate, n-C14:0) (LPLIPAL2A140), EC 3.1.1.5
   2-tetradecanoyl-sn-glycerol 3-phosphate + H2O => Glycerol 3-phosphate + 2 H+ + tetradecanoate (n-C14:0)  (cytosol)
   Genes: g.3016.peg.14 or g.3016.peg.599

142. Lysophospholipase L2 (2-acylglycerophosphotidate, n-C14:1) (LPLIPAL2A141), EC 3.1.1.5
   2-tetradec-7-enoyl-sn-glycerol 3-phosphate + H2O => Glycerol 3-phosphate + 2 H+ + tetradecenoate (n-C14:1)  (cytosol)
   Genes: g.3016.peg.14 or g.3016.peg.599

143. Lysophospholipase L2 (2-acylglycerophosphotidate, n-C16:0) (LPLIPAL2A160), EC 3.1.1.5
   2-hexadecanoyl-sn-glycerol 3-phosphate + H2O => Glycerol 3-phosphate + 2 H+ + Hexadecanoate (n-C16:0)  (cytosol)
   Genes: g.3016.peg.14 or g.3016.peg.599

144. Lysophospholipase L2 (2-acylglycerophosphotidate, n-C16:1) (LPLIPAL2A161)
   2-hexadec-9-enoyl-sn-glycerol 3-phosphate + H2O => Glycerol 3-phosphate + 2 H+ + Hexadecenoate (n-C16:1)  (cytosol)
   Genes: g.3016.peg.599 or g.3016.peg.14

145. Lysophospholipase L2 (2-acylglycerophosphotidate, n-C18:0) (LPLIPAL2A180), EC 3.1.1.5
   2-octadecanoyl-sn-glycerol 3-phosphate + H2O => Glycerol 3-phosphate + 2 H+ + octadecanoate (n-C18:0)  (cytosol)
   Genes: g.3016.peg.14 or g.3016.peg.599

146. Lysophospholipase L2 (2-acylglycerophosphotidate, n-C18:1) (LPLIPAL2A181)
   2-octadec-11-enoyl-sn-glycerol 3-phosphate + H2O => Glycerol 3-phosphate + 2 H+ + octadecenoate (n-C18:1)  (cytosol)
   Genes: g.3016.peg.14 or g.3016.peg.599

147. Lysophospholipase L2 (2-acylglycerophosphoethanolamine, n-C12:0) (LPLIPAL2E120)
   2-Acyl-sn-glycero-3-phosphoethanolamine (n-C12:0) + H2O => laurate + sn-Glycero-3-phosphoethanolamine + H+  (cytosol)
   Genes: g.3016.peg.599 or g.3016.peg.14

148. Lysophospholipase L2 (2-acylglycerophosphoethanolamine, n-C14:0) (LPLIPAL2E140)
   2-Acyl-sn-glycero-3-phosphoethanolamine (n-C14:0) + H2O => sn-Glycero-3-phosphoethanolamine + H+ + tetradecanoate (n-C14:0)  (cytosol)
   Genes: g.3016.peg.14 or g.3016.peg.599

149. Lysophospholipase L2 (2-acylglycerophosphoethanolamine, n-C14:1) (LPLIPAL2E141)
   2-Acyl-sn-glycero-3-phosphoethanolamine (n-C14:1) + H2O => sn-Glycero-3-phosphoethanolamine + H+ + tetradecenoate (n-C14:1)  (cytosol)
   Genes: g.3016.peg.14 or g.3016.peg.599

150. Lysophospholipase L2 (2-acylglycerophosphoethanolamine, n-C16:0) (LPLIPAL2E160), EC 3.1.1.5
   2-Acyl-sn-glycero-3-phosphoethanolamine (n-C16:0) + H2O => sn-Glycero-3-phosphoethanolamine + H+ + Hexadecanoate (n-C16:0)  (cytosol)
   Genes: g.3016.peg.14 or g.3016.peg.599

151. Lysophospholipase L2 (2-acylglycerophosphoethanolamine, n-C16:1) (LPLIPAL2E161)
   2-Acyl-sn-glycero-3-phosphoethanolamine (n-C16:1) + H2O => sn-Glycero-3-phosphoethanolamine + H+ + Hexadecenoate (n-C16:1)  (cytosol)
   Genes: g.3016.peg.14 or g.3016.peg.599

152. Lysophospholipase L2 (2-acylglycerophosphoethanolamine, n-C18:0) (LPLIPAL2E180), EC 3.1.1.5
   2-Acyl-sn-glycero-3-phosphoethanolamine (n-C18:0) + H2O => sn-Glycero-3-phosphoethanolamine + H+ + octadecanoate (n-C18:0)  (cytosol)
   Genes: g.3016.peg.14 or g.3016.peg.599

153. Lysophospholipase L2 (2-acylglycerophosphoethanolamine, n-C18:1) (LPLIPAL2E181)
   2-Acyl-sn-glycero-3-phosphoethanolamine (n-C18:1) + H2O => sn-Glycero-3-phosphoethanolamine + H+ + octadecenoate (n-C18:1)  (cytosol)
   Genes: g.3016.peg.599 or g.3016.peg.14

154. Lysophospholipase L2 (2-acylglycerophosphoglycerol, n-C12:0) (LPLIPAL2G120)
   2-Acyl-sn-glycero-3-phosphoglycerol (n-C12:0) + H2O => laurate + Glycerophosphoglycerol + H+  (cytosol)
   Genes: g.3016.peg.14 or g.3016.peg.599

155. Lysophospholipase L2 (2-acylglycerophosphoglycerol, n-C14:0) (LPLIPAL2G140)
   2-Acyl-sn-glycero-3-phosphoglycerol (n-C14:0) + H2O => Glycerophosphoglycerol + H+ + tetradecanoate (n-C14:0)  (cytosol)
   Genes: g.3016.peg.599 or g.3016.peg.14

156. Lysophospholipase L2 (2-acylglycerophosphoglycerol, n-C14:1) (LPLIPAL2G141)
   2-Acyl-sn-glycero-3-phosphoglycerol (n-C14:1) + H2O => Glycerophosphoglycerol + H+ + tetradecenoate (n-C14:1)  (cytosol)
   Genes: g.3016.peg.14 or g.3016.peg.599

157. Lysophospholipase L2 (2-acylglycerophosphoglycerol, n-C16:0) (LPLIPAL2G160)
   2-Acyl-sn-glycero-3-phosphoglycerol (n-C16:0) + H2O => Glycerophosphoglycerol + H+ + Hexadecanoate (n-C16:0)  (cytosol)
   Genes: g.3016.peg.14 or g.3016.peg.599

158. Lysophospholipase L2 (2-acylglycerophosphoglycerol, n-C16:1) (LPLIPAL2G161)
   2-Acyl-sn-glycero-3-phosphoglycerol (n-C16:1) + H2O => Glycerophosphoglycerol + H+ + Hexadecenoate (n-C16:1)  (cytosol)
   Genes: g.3016.peg.14 or g.3016.peg.599

159. Lysophospholipase L2 (2-acylglycerophosphoglycerol, n-C18:0) (LPLIPAL2G180)
   2-Acyl-sn-glycero-3-phosphoglycerol (n-C18:0) + H2O => Glycerophosphoglycerol + H+ + octadecanoate (n-C18:0)  (cytosol)
   Genes: g.3016.peg.14 or g.3016.peg.599

160. Lysophospholipase L2 (2-acylglycerophosphoglycerol, n-C18:1) (LPLIPAL2G181)
   2-Acyl-sn-glycero-3-phosphoglycerol (n-C18:1) + H2O => Glycerophosphoglycerol + H+ + octadecenoate (n-C18:1)  (cytosol)
   Genes: g.3016.peg.599 or g.3016.peg.14

161. Phosphoethanolamine Cytidyltransferase (PETHCT), EC 2.7.7.14
   CTP + O-phosphonatoethanaminium(1-) + H+ => CDP-ethanolamine(1-) + Diphosphate  (cytosol)
   Genes: g.3016.peg.129